# De Novo Triacylglycerol Biosynthesis TG(i-19:0/a-21:0/a-13:0) (SMP0039687, PW040591)

Organism: Homo sapiens
Category: Metabolic

## Description
A triglyceride (TG, triacylglycerol, TAG, or triacylglyceride) is an ester derived from glycerol and three fatty acids. Triglycerides are the main constituents of body fat in humans and other animals, as well as vegetable fat. They are also present in the blood to enable the bidirectional transference of adipose fat and blood glucose from the liver, and are a major component of human skin oils. (Wikipedia) De novo biosynthesis of triglycerides is also known as the phosphatidic acid pathway, and it is mainly associated with the liver and adipose tissue. All membrane-localized enzymes are coloured dark green in the image. First, dihydroxyacetone phosphate (or glycerone phosphate) from glycolysis is used by the cytosolic enzyme glycerol-3-phosphate dehydrogenase [NAD(+)] to synthesize sn-glycerol 3-phosphate. Second, the mitochondrial outer membrane enzyme glycerol-3-phosphate acyltransferase esterifies an acyl-group to the sn-1 position of sn-glycerol 3-phosphate to form 1-acyl-sn-glycerol 3-phosphate (lysophosphatidic acid or LPA). The next three steps are localized to the endoplasmic reticulum membrane. The enzyme 1-acyl-sn-glycerol-3-phosphate acyltransferase converts LPA into phosphatidic acid (1,2-diacyl-sn-glycerol 3-phosphate) by esterifying an acyl-group to the sn-2 position of the glycerol backbone. Next, magnesium-dependent phosphatidate phosphatase catalyzes the conversion of phosphatidic acid into diacylglycerol. Last, the enzyme diacylglycerol O-acyltransferase synthesizes triacylglycerol from diacylglycerol and a fatty acyl-CoA.

## Reactions
1. NADH + Dihydroxyacetone phosphate + Hydrogen Ion => NAD + Glycerol 3-phosphate; catalysed by Glycerol-3-phosphate dehydrogenase [NAD(+)], cytoplasmic (GPD1)
2. Isononadecanoyl-CoA + Glycerol 3-phosphate => Coenzyme A + LPA(i-19:0/0:0); catalysed by Glycerol-3-phosphate acyltransferase 1, mitochondrial (GPAM)
3. Anteisoheneicosanoyl-CoA + LPA(i-19:0/0:0) => Coenzyme A + PA(i-19:0/a-21:0); catalysed by 1-acyl-sn-glycerol-3-phosphate acyltransferase alpha (AGPAT1)
4. Water + PA(i-19:0/a-21:0) => Phosphate + DG(i-19:0/a-21:0/0:0); catalysed by Phosphatidate phosphatase LPIN1 (LPIN1)
5. Anteisotridecanoyl-CoA + DG(i-19:0/a-21:0/0:0) => Coenzyme A + TG(i-19:0/a-21:0/a-13:0); catalysed by Diacylglycerol O-acyltransferase 1 (DGAT1)

## Linked pathways
Glycolysis via Dihydroxyacetone phosphate

## Proteins
Glycerol-3-phosphate acyltransferase 1, mitochondrial (GPAM, Q9HCL2); Glycerol-3-phosphate dehydrogenase [NAD(+)], cytoplasmic (GPD1, P21695); 1-acyl-sn-glycerol-3-phosphate acyltransferase alpha (AGPAT1, Q99943); Diacylglycerol O-acyltransferase 1 (DGAT1, O75907); Phosphatidate phosphatase LPIN1 (LPIN1, Q14693)

## Metabolites
Anteisoheneicosanoyl-CoA; Anteisotridecanoyl-CoA; Coenzyme A; DG(i-19:0/a-21:0/0:0); Dihydroxyacetone phosphate; Glycerol 3-phosphate; Hydrogen Ion; Isononadecanoyl-CoA; LPA(i-19:0/0:0); NAD; NADH; PA(i-19:0/a-21:0); Phosphate; TG(i-19:0/a-21:0/a-13:0); Water

## References
PMID 18238778, PMID 21873652, PMID 16214399, PMID 8944226, PMID 24549054, PMID 7772607, PMID 14702039, PMID 17974005